Cardiolipin Biosynthesis CL(18:0/16:1(9Z)/22:5(4Z,7Z,10Z,13Z,16Z)/16:1(9Z)) (SMP0069448, PW070461)

Organism: Mus musculus
Category: Metabolite Pathway / Metabolic
Propagated by homology from SMP0027999

Summary
Cardiolipin (CL) is an important component of the inner mitochondrial membrane where it constitutes about 20% of the total lipid composition. It is essential for the optimal function of numerous enzymes that are involved in mitochondrial energy metabolism (Wikipedia). Cardiolipin biosynthesis occurs mainly in the mitochondria, but there also exists an alternative synthesis route for CDP-diacylglycerol that takes place in the endoplasmic reticulum. This second route may supplement this pathway. All membrane-localized enzymes are coloured dark green in the image. First, dihydroxyacetone phosphate (or glycerone phosphate) from glycolysis is used by the cytosolic enzyme glycerol-3-phosphate dehydrogenase [NAD(+)] to synthesize sn-glycerol 3-phosphate. Second, the mitochondrial outer membrane enzyme glycerol-3-phosphate acyltransferase esterifies an acyl-group to the sn-1 position of sn-glycerol 3-phosphate to form 1-acyl-sn-glycerol 3-phosphate (lysophosphatidic acid or LPA). Third, the enzyme 1-acyl-sn-glycerol-3-phosphate acyltransferase converts LPA into phosphatidic acid (PA or 1,2-diacyl-sn-glycerol 3-phosphate) by esterifying an acyl-group to the sn-2 position of the glycerol backbone. PA is then transferred to the inner mitochondrial membrane to continue cardiolipin synthesis. Fourth, magnesium-dependent phosphatidate cytidylyltransferase catalyzes the conversion of PA into CDP-diacylglycerol. Fifth, CDP-diacylglycerol--glycerol-3-phosphate 3-phosphatidyltransferase synthesizes phosphatidylglycerophosphate (PGP). Sixth, phosphatidylglycerophosphatase and protein-tyrosine phosphatase dephosphorylates PGP to form phosphatidylglycerol (PG). Last, cardiolipin synthase catalyzes the synthesis of cardiolipin by transferring a phosphatidyl group from a second CDP-diacylglycerol to PG. It requires a divalent metal cation cofactor.

Reactions and transport
1. NADH + Dihydroxyacetone phosphate + Hydrogen Ion => NAD + Glycerol 3-phosphate; catalyst: Glycerol-3-phosphate dehydrogenase [NAD(+)], cytoplasmic (Gpd1)
2. Stearoyl-CoA + Glycerol 3-phosphate => Coenzyme A + LPA(18:0/0:0); catalyst: Glycerol-3-phosphate acyltransferase 1, mitochondrial (Gpam)
3. LPA(18:0/0:0) + Palmitoleyl-CoA => Coenzyme A + PA(18:0/16:1(9Z)); catalyst: 1-acyl-sn-glycerol-3-phosphate acyltransferase epsilon (Agpat5)
4. Transport: PA(18:0/16:1(9Z)) [Mitochondrial Outer Membrane] => PA(18:0/16:1(9Z)) [Mitochondrial Inner Membrane]
5. Cytidine triphosphate + PA(18:0/16:1(9Z)) => Pyrophosphate + CDP-DG(18:0/16:1(9Z)); catalyst: Phosphatidate cytidylyltransferase 2 (Cds2); EC 2.7.7.41
6. CDP-DG(18:0/16:1(9Z)) + Glycerol 3-phosphate => Cytidine monophosphate + PGP(18:0/16:1(9Z)); catalyst: CDP-diacylglycerol--glycerol-3-phosphate 3-phosphatidyltransferase, mitochondrial (Pgs1); EC 2.7.8.5
7. Water + PGP(18:0/16:1(9Z)) => PG(18:0/16:1(9Z)) + Phosphate; catalyst: Phosphatidylglycerophosphatase and protein-tyrosine phosphatase 1 (Ptpmt1)
8. CDP-DG(22:5(4Z,7Z,10Z,13Z,16Z)/16:1(9Z)) + PG(18:0/16:1(9Z)) => Cytidine monophosphate + CL(18:0/16:1(9Z)/22:5(4Z,7Z,10Z,13Z,16Z)/16:1(9Z)); catalyst: Cardiolipin synthase (CMP-forming) (Crls1)

Linked pathways
Glycolysis via Dihydroxyacetone phosphate

Proteins
Glycerol-3-phosphate acyltransferase 1, mitochondrial (Gpam, Q61586); Phosphatidylglycerophosphatase and protein-tyrosine phosphatase 1 (Ptpmt1, Q66GT5); CDP-diacylglycerol--glycerol-3-phosphate 3-phosphatidyltransferase, mitochondrial (Pgs1, Q8BHF7); Phosphatidate cytidylyltransferase 2 (Cds2, Q99L43); 1-acyl-sn-glycerol-3-phosphate acyltransferase epsilon (Agpat5, Q9D1E8); Cardiolipin synthase (CMP-forming) (Crls1, Q80ZM8); Glycerol-3-phosphate dehydrogenase [NAD(+)], cytoplasmic (Gpd1, P13707)

Metabolites
CDP-DG(18:0/16:1(9Z)); CDP-DG(22:5(4Z,7Z,10Z,13Z,16Z)/16:1(9Z)); CL(18:0/16:1(9Z)/22:5(4Z,7Z,10Z,13Z,16Z)/16:1(9Z)); Coenzyme A; Cytidine monophosphate; Cytidine triphosphate; Dihydroxyacetone phosphate; Glycerol 3-phosphate; Hydrogen Ion; LPA(18:0/0:0); NAD; NADH; PA(18:0/16:1(9Z)); PG(18:0/16:1(9Z)); PGP(18:0/16:1(9Z)); Palmitoleyl-CoA; Phosphate; Pyrophosphate; Stearoyl-CoA; Water

References
PMID 22409430